199.901 (emmamglass/PATHGENN): genome-scale metabolic model of Campylobacter concisus
File 199.901.sbml in the GitHub repository emmamglass/PATHGENN.

The model has 855 reactions, 935 metabolites and 605 genes. Metabolites by compartment: cytosol 884, extracellular 51.
The model file names no subsystems; reactions are grouped by the subsystem or pathway that their identifiers have in BiGG, VMH, KEGG or MetaCyc, so a group may be only a fragment of its pathway.

Subsystems (reactions, genes):
- Reactions with no subsystem: 86, 95
- Purine metabolism: 70, 61
- Exchange and demand reactions: 52, 0
- Transport: 45, 0
- Fatty acid biosynthesis: 42, 20
- Pyrimidine metabolism: 37, 35
- Cysteine and methionine metabolism: 21, 18
- Lipopolysaccharide biosynthesis: 19, 19
- Amino sugar and nucleotide sugar metabolism: 19, 18
- Glycolysis / Gluconeogenesis: 18, 19
- Glycine, serine and threonine metabolism: 18, 21
- Phenylalanine, tyrosine and tryptophan biosynthesis: 18, 22
- Ubiquinone and other terpenoid-quinone biosynthesis: 16, 17
- Glycerophospholipid metabolism: 16, 12
- Arginine and proline metabolism: 16, 13
- Valine, leucine and isoleucine biosynthesis: 16, 9
- Folate biosynthesis: 14, 14
- Alanine, aspartate and glutamate metabolism: 14, 21
- Pantothenate and CoA biosynthesis: 13, 13
- Nicotinate and nicotinamide metabolism: 12, 11
- Histidine metabolism: 11, 11
- Pentose phosphate pathway: 11, 13
- Porphyrin and chlorophyll metabolism: 11, 16
- Lysine biosynthesis: 11, 11
- Terpenoid backbone biosynthesis: 11, 9
- Riboflavin metabolism: 10, 9
- Citrate cycle (TCA cycle): 9, 18
- Phenylalanine metabolism: 9, 8
- Valine, leucine and isoleucine degradation: 9, 4
- Selenocompound metabolism: 8, 20
- One carbon pool by folate: 8, 8
- Fructose and mannose metabolism: 7, 11
- Thiamine metabolism: 7, 11
- Vitamin B6 metabolism: 7, 7
- Pyruvate metabolism: 6, 8
- Glyoxylate and dicarboxylate metabolism: 6, 17
- Methane metabolism: 6, 8
- Glutathione metabolism: 6, 6
- Peptidoglycan biosynthesis: 6, 6
- Glucosinolate biosynthesis: 6, 1
- Nitrogen metabolism: 5, 7
- beta-Alanine metabolism: 5, 6
- Chlorocyclohexane and chlorobenzene degradation: 5, 3
- Propanoate metabolism: 5, 6
- Tryptophan metabolism: 5, 6
- Fatty Acid Degradation: 5, 2
- Limonene and pinene degradation: 5, 2
- Sulfur metabolism: 4, 10
- D-Alanine metabolism: 4, 6
- Starch and sucrose metabolism: 4, 4
- D-Glutamine and D-glutamate metabolism: 4, 4
- Aminobenzoate degradation: 4, 4
- Nitrotoluene degradation: 3, 1
- Glycerolipid metabolism: 3, 3
- fatty acid beta-oxidation II (peroxisome): 3, 1
- Biosynthesis of ansamycins: 2, 2
- Carbon fixation in photosynthetic organisms: 2, 2
- molybdenum cofactor biosynthesis: 2, 6
- Fluorobenzoate degradation: 2, 3
- Toluene degradation: 2, 3
- Ascorbate and aldarate metabolism: 2, 2
- Aminoacyl-tRNA biosynthesis: 2, 3
- Benzoate degradation: 2, 3
- Galactose metabolism: 2, 3
- Taurine and hypotaurine metabolism: 2, 2
- Inositol phosphate metabolism: 2, 2
- Biotin metabolism: 2, 1
- Drug metabolism - other enzymes: 2, 3
- Pentose and glucuronate interconversions: 2, 2
- Chloroalkane and chloroalkene degradation: 2, 1
- Phenylpropanoid biosynthesis: 2, 1
- Cyanoamino acid metabolism: 2, 1
- Styrene degradation: 2, 2
- Ether lipid metabolism: 2, 1
- D-Arginine and D-ornithine metabolism: 2, 1
- pyoverdine I biosynthesis: 2, 0
- Sphingolipid metabolism: 1, 1
- Steroid hormone biosynthesis: 1, 1
- Biosynthesis of unsaturated fatty acids: 1, 4
- Kdo transfer to lipid IVA III (Chlamydia): 1, 4
- Xylene degradation: 1, 2
- enterobacterial common antigen biosynthesis: 1, 1
- Caprolactam degradation: 1, 2
- S-methyl-5'-thioadenosine degradation III: 1, 1
- Streptomycin biosynthesis: 1, 1
- cyanate degradation: 1, 2
- N-Glycan biosynthesis: 1, 2
- Phosphonate and phosphinate metabolism: 1, 1
- superpathway of (Kdo)2-lipid A biosynthesis: 1, 1
- superpathway of seleno-compound metabolism: 1, 1
- Lysine degradation: 1, 1
- L-methionine biosynthesis IV (archaea): 1, 0
- nitrate reduction I (denitrification): 1, 0
- iron reduction and absorption: 1, 0
- assimilatory sulfate reduction II: 1, 0
- L-lysine biosynthesis I: 1, 0
- nitrogen fixation II (flavodoxin): 1, 0
- nitrite-dependent anaerobic methane oxidation: 1, 0

Biomass reaction Biomass Reaction: 0.4 Protein biosynthesis + 0.15 RNA transcription + 0.05 DNA replication + 0.05 Lipid + 0.2 Cofactor Pool + 20 H2O + 20 ATP => Biomass + 20 ADP + 20 Phosphate